One subsystem of 140.36 (emmamglass/Bacterial_Pathogens_GENRE_Database), a genome-scale metabolic model of Borrelia hermsii: 8 reactions and 7 genes.
The model file names no subsystems; reactions are grouped by the subsystem or pathway that their identifiers have in BiGG, VMH, KEGG or MetaCyc, so a group may be only a fragment of its pathway.
Identifiers like cbi:CLJ_B0032 are KEGG genes, often of other species, which seem to stand in for this genome's matching genes.

1. L-Methionine methanethiol-lyase (deaminating), EC 4.4.1.11
   L-Methionine + H2O => 2-Oxobutyrate + MTTL + NH3  (cytosol)
   Genes: cbi:CLJ_B0032

2. Methionine Adenosyltransferase, EC 2.5.1.6
   H2O + ATP + L-Methionine => Phosphate + PPi + S-Adenosyl-L-methionine + H+  (cytosol)
   Genes: bhr:BH0376

3. DNA (cytosine-5-)-methyltransferase, EC 2.1.1.37
   DNA cytosine + S-Adenosyl-L-methionine <=> DNA 5-methylcytosine + S-Adenosyl-homocysteine + H+  (cytosol)
   Genes: ank:AnaeK_3948 or echg:FY206_05140

4. S-Adenosyl-L-homocysteine homocysteinylribohydrolase, EC 3.2.2.9
   H2O + S-Adenosyl-homocysteine <=> S-Ribosylhomocysteine + Adenine  (cytosol)
   Genes: bhr:BH0375

5. 5'-methylthioadenosine nucleosidase, EC 3.2.2.16, 3.2.2.9
   5-Methylthioadenosine + H2O <=> 5-Methylthio-D-ribose + Adenine  (cytosol)
   Genes: bhr:BH0375

6. S-(5-deoxy-D-ribos-5-yl)-L-homocysteine homocysteine-lyase[(4S)-4,5-dihydroxypentan-2,3-dione-forming], EC 4.4.1.21
   S-Ribosylhomocysteine => N-(3-Oxododecanoyl)homoserine lactone + Homocysteine  (cytosol)
   Genes: bhr:BH0377

7. 3-Mercaptolactate:NAD+ oxidoreductase, EC 1.1.1.27
   3-Mercaptolactate + NAD <=> Mercaptopyruvate + NADH + H+  (cytosol)
   Genes: bhi:L283_00420

8. Glutathione:L-Cystine Oxidoreductase, EC 1.8.4.4
   2 GSH + L-Cystine <=> 2 L-Cysteine + Oxidized glutathione  (cytosol)

Subsystem: Cysteine and methionine metabolism